One subsystem of Path2Models BMID000000142798, a genome-scale metabolic model of Enterobacter cloacae subsp. cloacae ENHKU01: 6 reactions and 10 genes.
The model assigns no subsystems; reactions are grouped by the KEGG pathway of their KEGG reaction, so a group may be only a fragment of its pathway. Arrows are two-way because the pipeline did not curate directions.

1. Phosphonoacetate phosphonohydrolase, EC 3.11.1.2
   H2O + hydrogen phosphonatoacetate(2-) ⇌ H(+) + acetate + phosphate  (intracellular)
   Genes: ECENHK_01850
   KEGG R00318

2. acetyl-CoA:demethylphosphinothricin N-acetyltransferase, EC 2.3.1.-
   H(+) + CoA + N-acetyl demethylphosphinothricin ⇌ acetyl-CoA(4-) + demethyl-phosphinothricin  (intracellular)
   Genes: ECENHK_11635 or ECENHK_14970
   KEGG R08871

3. RXN0-6732.c, EC 2.7.8.37
   H(+) + methylphosphonate + ATP ⇌ alpha-D-ribose 1-methylphosphonate 5-triphosphate + adenine  (intracellular)
   Genes: ECENHK_01795 or ECENHK_01810 or ECENHK_01815 or ECENHK_01820
   KEGG R10185

4. RXN0-6733.c, EC 3.6.1.63
   2 H(+) + diphosphate(3-) + alpha-D-ribose 1-methylphosphonate 5-phosphate ⇌ alpha-D-ribose 1-methylphosphonate 5-triphosphate + H2O  (intracellular)
   Genes: ECENHK_01790
   KEGG R10186

5. alpha-D-Ribose 1-methylphosphonate 5-phosphate <=> alpha-D-Ribose-1,2-cyclic-phosphate-5-phosphate + Methane, EC 4.7.1.1
   alpha-D-ribose 1-methylphosphonate 5-phosphate ⇌ kegg_C20440 + methane  (intracellular)
   Genes: ECENHK_01805
   KEGG R10204

6. alpha-D-Ribose-1,2-cyclic-phosphate-5-phosphate + H2O <=> D-Ribose 1,5-bisphosphate, EC 3.1.4.55
   kegg_C20440 + H2O ⇌ alpha-D-ribose 1,5-bisphosphate  (intracellular)
   Genes: ECENHK_01775
   KEGG R10205

Subsystem: Phosphonate and phosphinate metabolism